Youngiibacter_fragilis_232_101_SEED_model (sandialabs/RetSynth): Transport (part 2 of 2)
Organism: Youngiibacter fragilis
119 reactions and 173 genes.
The model file names no subsystems; reactions are grouped by the subsystem or pathway that their identifiers have in BiGG, VMH, KEGG or MetaCyc, so a group may be only a fragment of its pathway.

53. Dipeptide transport via ABC system (ala-gln) (rxn05540_c0), EC 3.6.3.23, 3.A.1.5.-
   ATP [cytosol_0] + H2O [cytosol_0] + Ala-Gln [extracellular_0] => H+ [cytosol_0] + Phosphate [cytosol_0] + ADP [cytosol_0] + Ala-Gln [cytosol_0]
   Genes: kb|g.216537.CDS.244 or (kb|g.216537.CDS.3244 or kb|g.216537.CDS.2159 or kb|g.216537.CDS.3159 or kb|g.216537.CDS.2041 or kb|g.216537.CDS.1001 or kb|g.216537.CDS.921) or (kb|g.216537.CDS.2240 or kb|g.216537.CDS.3643 or kb|g.216537.CDS.3112) or (kb|g.216537.CDS.2036 or kb|g.216537.CDS.3527 or kb|g.216537.CDS.771 or kb|g.216537.CDS.1324 or kb|g.216537.CDS.2145 or kb|g.216537.CDS.3670) or (kb|g.216537.CDS.3311 or kb|g.216537.CDS.3450 or kb|g.216537.CDS.2919)

54. L-Isoleucine-ABC transport (rxn05179_c0), EC 3.6.3.22
   ATP [cytosol_0] + H2O [cytosol_0] + L-Isoleucine [extracellular_0] => H+ [cytosol_0] + Phosphate [cytosol_0] + ADP [cytosol_0] + L-Isoleucine [cytosol_0]
   Genes: (kb|g.216537.CDS.3171 or kb|g.216537.CDS.0 or kb|g.216537.CDS.567) or (kb|g.216537.CDS.3336 or kb|g.216537.CDS.165 or kb|g.216537.CDS.649) or (kb|g.216537.CDS.3455 or kb|g.216537.CDS.966 or kb|g.216537.CDS.689 or kb|g.216537.CDS.454) or (kb|g.216537.CDS.295 or kb|g.216537.CDS.566 or kb|g.216537.CDS.378 or kb|g.216537.CDS.433 or kb|g.216537.CDS.3551) or (kb|g.216537.CDS.3308 or kb|g.216537.CDS.432 or kb|g.216537.CDS.366 or kb|g.216537.CDS.252)

55. PIt8 (rxn05313_c0), EC 2.A.58.-.-
   3 Na+ [extracellular_0] + Phosphate [extracellular_0] <=> 3 Na+ [cytosol_0] + Phosphate [cytosol_0]
   Genes: kb|g.216537.CDS.1797

56. Ammonia transport via diffusion (rxn05466_c0)
   NH3 [extracellular_0] <=> NH3 [cytosol_0]
   Genes: kb|g.216537.CDS.1082

57. L-Glutamine-ABC transport (rxn05155_c0), EC 3.6.3.21, 7.4.2.1
   ATP [cytosol_0] + H2O [cytosol_0] + L-Glutamine [extracellular_0] => H+ [cytosol_0] + Phosphate [cytosol_0] + ADP [cytosol_0] + L-Glutamine [cytosol_0]
   Genes: unknown genes and kb|g.216537.CDS.55

58. Betaine-ABC transport (rxn05181_c0), EC 3.A.1.12.-
   ATP [cytosol_0] + BET [extracellular_0] + H2O [cytosol_0] => H+ [cytosol_0] + BET [cytosol_0] + Phosphate [cytosol_0] + ADP [cytosol_0]
   Genes: kb|g.216537.CDS.1285 or kb|g.216537.CDS.804

59. L-Leucine-ABC transport (rxn05161_c0), EC 3.6.3.22
   ATP [cytosol_0] + H2O [cytosol_0] + L-Leucine [extracellular_0] => H+ [cytosol_0] + Phosphate [cytosol_0] + ADP [cytosol_0] + L-Leucine [cytosol_0]
   Genes: (kb|g.216537.CDS.3171 or kb|g.216537.CDS.0 or kb|g.216537.CDS.567) or kb|g.216537.CDS.495 or (kb|g.216537.CDS.3336 or kb|g.216537.CDS.165 or kb|g.216537.CDS.649) or (kb|g.216537.CDS.3455 or kb|g.216537.CDS.966 or kb|g.216537.CDS.689 or kb|g.216537.CDS.454) or (kb|g.216537.CDS.295 or kb|g.216537.CDS.566 or kb|g.216537.CDS.378 or kb|g.216537.CDS.433 or kb|g.216537.CDS.3551) or (kb|g.216537.CDS.3308 or kb|g.216537.CDS.432 or kb|g.216537.CDS.366 or kb|g.216537.CDS.252)

60. Hypoxanthine ion-coupled transport (rxn05201_c0)
   HYXN [extracellular_0] + H+ [extracellular_0] <=> HYXN [cytosol_0] + H+ [cytosol_0]
   Genes: kb|g.216537.CDS.3214

61. succinate transporter in/out via proton symport (rxn05654_c0), EC 2.A.56.-.-
   H+ [extracellular_0] + Succinate [extracellular_0] <=> H+ [cytosol_0] + Succinate [cytosol_0]
   Genes: kb|g.216537.CDS.1303 or kb|g.216537.CDS.3776 or kb|g.216537.CDS.249 or kb|g.216537.CDS.3038 or kb|g.216537.CDS.3417

62. iron (II) transport via ABC system (rxn05555_c0)
   ATP [cytosol_0] + H2O [cytosol_0] + Fe2+ [extracellular_0] => H+ [cytosol_0] + Phosphate [cytosol_0] + Fe2+ [cytosol_0] + ADP [cytosol_0]
   Genes: kb|g.216537.CDS.37

63. 3-phenylpropionate transport via proton symport, reversible (rxn10133_c0)
   H+ [extracellular_0] + Phenylpropanoate [extracellular_0] <=> H+ [cytosol_0] + Phenylpropanoate [cytosol_0]
   Genes: kb|g.216537.CDS.2097 or kb|g.216537.CDS.144

64. Isethionate transport via ABC system (rxn05594_c0)
   ATP [cytosol_0] + Isethionate [extracellular_0] + H2O [cytosol_0] => H+ [cytosol_0] + Isethionate [cytosol_0] + Phosphate [cytosol_0] + ADP [cytosol_0]
   Genes: unknown genes and (kb|g.216537.CDS.2866 or kb|g.216537.CDS.2876)

65. chlorideion transport out via diffusion (rxn10473_c0)
   Cl- [extracellular_0] <=> Cl- [cytosol_0]
   Genes: unknown gene

66. Biotin ABC transporter (rxn05223_c0)
   ATP [cytosol_0] + H2O [cytosol_0] + BIOT [extracellular_0] => H+ [cytosol_0] + Phosphate [cytosol_0] + BIOT [cytosol_0] + ADP [cytosol_0]
   Genes: kb|g.216537.CDS.188

67. Dipeptide transport via ABC system (gly-glu) (rxn05534_c0)
   ATP [cytosol_0] + H2O [cytosol_0] + gly-glu-L [extracellular_0] => H+ [cytosol_0] + Phosphate [cytosol_0] + gly-glu-L [cytosol_0] + ADP [cytosol_0]
   Genes: kb|g.216537.CDS.244 or (kb|g.216537.CDS.3244 or kb|g.216537.CDS.2159 or kb|g.216537.CDS.3159 or kb|g.216537.CDS.2041 or kb|g.216537.CDS.1001 or kb|g.216537.CDS.921) or (kb|g.216537.CDS.2240 or kb|g.216537.CDS.3643 or kb|g.216537.CDS.3112) or (kb|g.216537.CDS.2036 or kb|g.216537.CDS.3527 or kb|g.216537.CDS.771 or kb|g.216537.CDS.1324 or kb|g.216537.CDS.2145 or kb|g.216537.CDS.3670) or (kb|g.216537.CDS.3311 or kb|g.216537.CDS.3450 or kb|g.216537.CDS.2919)

68. Zinc-ABC transport (rxn05150_c0), EC 3.A.1.15.-, 7.2.2.s
   ATP [cytosol_0] + H2O [cytosol_0] + Zn2+ [extracellular_0] => H+ [cytosol_0] + Phosphate [cytosol_0] + ADP [cytosol_0] + Zn2+ [cytosol_0]
   Genes: (kb|g.216537.CDS.994 or kb|g.216537.CDS.2629) and (kb|g.216537.CDS.845 or kb|g.216537.CDS.2486) and (kb|g.216537.CDS.2751 or kb|g.216537.CDS.573)

69. melibiose transport in via symport (rxn05612_c0)
   H+ [extracellular_0] + Melibiose [extracellular_0] <=> H+ [cytosol_0] + Melibiose [cytosol_0]
   Genes: kb|g.216537.CDS.3008

70. Arsenate transporter (rxn05506_c0)
   Arsenate [cytosol_0] => Arsenate [extracellular_0]
   Genes: kb|g.216537.CDS.447

71. ethanesulfonate transport via ABC system (rxn05552_c0)
   ATP [cytosol_0] + H2O [cytosol_0] + ethanesulfonate [extracellular_0] => H+ [cytosol_0] + Phosphate [cytosol_0] + ADP [cytosol_0] + ethanesulfonate [cytosol_0]
   Genes: unknown genes and (kb|g.216537.CDS.2866 or kb|g.216537.CDS.2876)

72. Dipeptide transport via ABC system (gly-gln) (rxn05547_c0), EC 3.6.3.23, 3.A.1.5.-
   ATP [cytosol_0] + H2O [cytosol_0] + Gly-Gln [extracellular_0] => H+ [cytosol_0] + Phosphate [cytosol_0] + ADP [cytosol_0] + Gly-Gln [cytosol_0]
   Genes: kb|g.216537.CDS.244 or (kb|g.216537.CDS.3244 or kb|g.216537.CDS.2159 or kb|g.216537.CDS.3159 or kb|g.216537.CDS.2041 or kb|g.216537.CDS.1001 or kb|g.216537.CDS.921) or (kb|g.216537.CDS.2240 or kb|g.216537.CDS.3643 or kb|g.216537.CDS.3112) or (kb|g.216537.CDS.2036 or kb|g.216537.CDS.3527 or kb|g.216537.CDS.771 or kb|g.216537.CDS.1324 or kb|g.216537.CDS.2145 or kb|g.216537.CDS.3670) or (kb|g.216537.CDS.3311 or kb|g.216537.CDS.3450 or kb|g.216537.CDS.2919)

73. Dipeptide transport via ABC system (gly-asn) (rxn05546_c0), EC 3.A.1.5.-
   gly-asn-L [extracellular_0] + ATP [cytosol_0] + H2O [cytosol_0] => H+ [cytosol_0] + gly-asn-L [cytosol_0] + Phosphate [cytosol_0] + ADP [cytosol_0]
   Genes: kb|g.216537.CDS.244 or (kb|g.216537.CDS.3244 or kb|g.216537.CDS.2159 or kb|g.216537.CDS.3159 or kb|g.216537.CDS.2041 or kb|g.216537.CDS.1001 or kb|g.216537.CDS.921) or (kb|g.216537.CDS.2240 or kb|g.216537.CDS.3643 or kb|g.216537.CDS.3112) or (kb|g.216537.CDS.2036 or kb|g.216537.CDS.3527 or kb|g.216537.CDS.771 or kb|g.216537.CDS.1324 or kb|g.216537.CDS.2145 or kb|g.216537.CDS.3670) or (kb|g.216537.CDS.3311 or kb|g.216537.CDS.3450 or kb|g.216537.CDS.2919)

74. cadmium transport out via ABC system (rxn05516_c0), EC 3.6.3.3, 3.6.3.46, 3.A.3.-.-
   ATP [cytosol_0] + H2O [cytosol_0] + Cd2+ [cytosol_0] => H+ [cytosol_0] + Phosphate [cytosol_0] + Cd2+ [extracellular_0] + ADP [cytosol_0]
   Genes: kb|g.216537.CDS.3281 or kb|g.216537.CDS.3011

75. Maltotriose transport via ABC system (rxn05608_c0), EC 3.6.3.18
   ATP [cytosol_0] + H2O [cytosol_0] + Amylotriose [extracellular_0] => H+ [cytosol_0] + Phosphate [cytosol_0] + ADP [cytosol_0] + Amylotriose [cytosol_0]
   Genes: kb|g.216537.CDS.2705 and kb|g.216537.CDS.2996 and unknown gene and kb|g.216537.CDS.2163

76. 2-dehydro-3-deoxy-D-gluconate transport via proton symport, reversible (rxn05681_c0)
   2-keto-3-deoxygluconate [extracellular_0] + H+ [extracellular_0] <=> 2-keto-3-deoxygluconate [cytosol_0] + H+ [cytosol_0]
   Genes: kb|g.216537.CDS.739

77. L-methionine S-oxide transport via ABC system (rxn05613_c0)
   ATP [cytosol_0] + H2O [cytosol_0] + L-Methionine S-oxide [extracellular_0] => H+ [cytosol_0] + Phosphate [cytosol_0] + L-Methionine S-oxide [cytosol_0] + ADP [cytosol_0]
   Genes: kb|g.216537.CDS.642 and kb|g.216537.CDS.1258 and unknown gene

78. cysteate transport via ABC system (rxn05599_c0)
   ATP [cytosol_0] + H2O [cytosol_0] + L-Cysteate [extracellular_0] => H+ [cytosol_0] + Phosphate [cytosol_0] + ADP [cytosol_0] + L-Cysteate [cytosol_0]
   Genes: unknown genes and (kb|g.216537.CDS.2866 or kb|g.216537.CDS.2876)

79. Mercury (Hg+2) ABC transporter (rxn10343_c0)
   ATP [cytosol_0] + H2O [cytosol_0] + Hg2+ [cytosol_0] => H+ [cytosol_0] + Phosphate [cytosol_0] + ADP [cytosol_0] + Hg2+ [extracellular_0]
   Genes: kb|g.216537.CDS.3281 or kb|g.216537.CDS.3011

80. butanesulfonate transport via ABC system (rxn05512_c0)
   ATP [cytosol_0] + H2O [cytosol_0] + butanesulfonate [extracellular_0] => H+ [cytosol_0] + Phosphate [cytosol_0] + ADP [cytosol_0] + butanesulfonate [cytosol_0]
   Genes: unknown genes and (kb|g.216537.CDS.2866 or kb|g.216537.CDS.2876)

81. sulfate transport in via proton symport (rxn05651_c0), EC 2.A.53.-.-
   H+ [extracellular_0] + Sulfate [extracellular_0] <=> H+ [cytosol_0] + Sulfate [cytosol_0]
   Genes: unknown gene

82. Dipeptide transport via ABC system (ala-gly) (rxn05542_c0), EC 3.6.3.23, 3.A.1.5.-
   ATP [cytosol_0] + H2O [cytosol_0] + L-alanylglycine [extracellular_0] => H+ [cytosol_0] + Phosphate [cytosol_0] + L-alanylglycine [cytosol_0] + ADP [cytosol_0]
   Genes: kb|g.216537.CDS.244 or (kb|g.216537.CDS.3244 or kb|g.216537.CDS.2159 or kb|g.216537.CDS.3159 or kb|g.216537.CDS.2041 or kb|g.216537.CDS.1001 or kb|g.216537.CDS.921) or (kb|g.216537.CDS.2240 or kb|g.216537.CDS.3643 or kb|g.216537.CDS.3112) or (kb|g.216537.CDS.2036 or kb|g.216537.CDS.3527 or kb|g.216537.CDS.771 or kb|g.216537.CDS.1324 or kb|g.216537.CDS.2145 or kb|g.216537.CDS.3670) or (kb|g.216537.CDS.3311 or kb|g.216537.CDS.3450 or kb|g.216537.CDS.2919)

83. MOPS transport via ABC system (rxn05620_c0)
   ATP [cytosol_0] + H2O [cytosol_0] + MOPS [extracellular_0] => H+ [cytosol_0] + Phosphate [cytosol_0] + ADP [cytosol_0] + MOPS [cytosol_0]
   Genes: unknown genes and (kb|g.216537.CDS.2866 or kb|g.216537.CDS.2876)

84. D-Galactose ABC transport (rxn05162_c0)
   ATP [cytosol_0] + H2O [cytosol_0] + Galactose [extracellular_0] => H+ [cytosol_0] + Phosphate [cytosol_0] + Galactose [cytosol_0] + ADP [cytosol_0]
   Genes: kb|g.216537.CDS.2305 and kb|g.216537.CDS.2728 and kb|g.216537.CDS.2743

85. Cob(1)alamin transport via ABC system (rxn10147_c0), EC 3.6.3.33
   ATP [cytosol_0] + H2O [cytosol_0] + Cbl [extracellular_0] => H+ [cytosol_0] + Phosphate [cytosol_0] + Cbl [cytosol_0] + ADP [cytosol_0]
   Genes: unknown genes and kb|g.216537.CDS.3091 and unknown gene

86. L-tryptophan transport in via proton symport (rxn05663_c0), EC 2.A.3.1.-
   L-Tryptophan [extracellular_0] + H+ [extracellular_0] <=> L-Tryptophan [cytosol_0] + H+ [cytosol_0]
   Genes: kb|g.216537.CDS.1555

87. Carnitine-ABC transport (rxn05180_c0)
   ATP [cytosol_0] + H2O [cytosol_0] + Carnitine [extracellular_0] => H+ [cytosol_0] + Phosphate [cytosol_0] + ADP [cytosol_0] + Carnitine [cytosol_0]
   Genes: unknown gene and kb|g.216537.CDS.1551 and unknown genes

88. Dipeptide transport via ABC system (gly-met) (rxn05535_c0), EC 3.6.3.23, 3.A.1.5.-
   ATP [cytosol_0] + Gly-Met [extracellular_0] + H2O [cytosol_0] => H+ [cytosol_0] + Gly-Met [cytosol_0] + Phosphate [cytosol_0] + ADP [cytosol_0]
   Genes: kb|g.216537.CDS.244 or (kb|g.216537.CDS.3244 or kb|g.216537.CDS.2159 or kb|g.216537.CDS.3159 or kb|g.216537.CDS.2041 or kb|g.216537.CDS.1001 or kb|g.216537.CDS.921) or (kb|g.216537.CDS.2240 or kb|g.216537.CDS.3643 or kb|g.216537.CDS.3112) or (kb|g.216537.CDS.2036 or kb|g.216537.CDS.3527 or kb|g.216537.CDS.771 or kb|g.216537.CDS.1324 or kb|g.216537.CDS.2145 or kb|g.216537.CDS.3670) or (kb|g.216537.CDS.3311 or kb|g.216537.CDS.3450 or kb|g.216537.CDS.2919)

89. Uracil ion-coupled transport (rxn05197_c0), EC 2.A.40.-.-
   Uracil [extracellular_0] + H+ [extracellular_0] <=> Uracil [cytosol_0] + H+ [cytosol_0]
   Genes: kb|g.216537.CDS.486

90. Lead (Pb+2) ABC transporter (rxn10344_c0)
   ATP [cytosol_0] + H2O [cytosol_0] + Pb [cytosol_0] => H+ [cytosol_0] + Phosphate [cytosol_0] + ADP [cytosol_0] + Pb [extracellular_0]
   Genes: kb|g.216537.CDS.3281 or kb|g.216537.CDS.3011

91. cobalt transport in/out via permease (no H+) (rxn10474_c0)
   Co2+ [cytosol_0] <=> Co2+ [extracellular_0]
   Genes: kb|g.216537.CDS.3052 or kb|g.216537.CDS.3585

92. Maltose-ABC transport (rxn05170_c0), EC 3.6.3.18, 3.6.3.19, 3.A.1.1.-
   ATP [cytosol_0] + Maltose [extracellular_0] + H2O [cytosol_0] => H+ [cytosol_0] + Maltose [cytosol_0] + Phosphate [cytosol_0] + ADP [cytosol_0]
   Genes: kb|g.216537.CDS.2705 and kb|g.216537.CDS.2996 and kb|g.216537.CDS.2163

93. Gly-Phe ABC transporters (rxn12850_c0), EC 3.A.1.5.-
   Gly-Phe [extracellular_0] + ATP [cytosol_0] + H2O [cytosol_0] => Gly-Phe [cytosol_0] + Phosphate [cytosol_0] + ADP [cytosol_0]
   Genes: kb|g.216537.CDS.244 or (kb|g.216537.CDS.3244 or kb|g.216537.CDS.2159 or kb|g.216537.CDS.3159 or kb|g.216537.CDS.2041 or kb|g.216537.CDS.1001 or kb|g.216537.CDS.921) or (kb|g.216537.CDS.2240 or kb|g.216537.CDS.3643 or kb|g.216537.CDS.3112) or (kb|g.216537.CDS.2036 or kb|g.216537.CDS.3527 or kb|g.216537.CDS.771 or kb|g.216537.CDS.1324 or kb|g.216537.CDS.2145 or kb|g.216537.CDS.3670) or (kb|g.216537.CDS.3311 or kb|g.216537.CDS.3450 or kb|g.216537.CDS.2919)

94. Urea transport via facilitate diffusion (rxn05667_c0)
   Urea [extracellular_0] <=> Urea [cytosol_0]
   Genes: unknown gene

95. Putrescine-ABC transport (rxn05163_c0), EC 3.6.3.31
   Putrescine [extracellular_0] + ATP [cytosol_0] + H2O [cytosol_0] => H+ [cytosol_0] + Putrescine [cytosol_0] + Phosphate [cytosol_0] + ADP [cytosol_0]
   Genes: unknown gene and (kb|g.216537.CDS.3137 or kb|g.216537.CDS.964 or kb|g.216537.CDS.2440 or kb|g.216537.CDS.3369) and unknown gene and kb|g.216537.CDS.783 and kb|g.216537.CDS.731 and unknown gene and kb|g.216537.CDS.441

96. Cobalamin uptake in via ABC transport (rxn05515_c0), EC 3.6.3.33
   ATP [cytosol_0] + H2O [cytosol_0] + Vitamin B12r [extracellular_0] => H+ [cytosol_0] + Phosphate [cytosol_0] + Vitamin B12r [cytosol_0] + ADP [cytosol_0]
   Genes: unknown gene and kb|g.216537.CDS.3091 and unknown gene

97. Dipeptide transport via ABC system (ala-thr) (rxn05545_c0), EC 3.A.1.5.-
   ATP [cytosol_0] + H2O [cytosol_0] + ala-L-Thr-L [extracellular_0] => H+ [cytosol_0] + Phosphate [cytosol_0] + ala-L-Thr-L [cytosol_0] + ADP [cytosol_0]
   Genes: kb|g.216537.CDS.244 or (kb|g.216537.CDS.3244 or kb|g.216537.CDS.2159 or kb|g.216537.CDS.3159 or kb|g.216537.CDS.2041 or kb|g.216537.CDS.1001 or kb|g.216537.CDS.921) or (kb|g.216537.CDS.2240 or kb|g.216537.CDS.3643 or kb|g.216537.CDS.3112) or (kb|g.216537.CDS.2036 or kb|g.216537.CDS.3527 or kb|g.216537.CDS.771 or kb|g.216537.CDS.1324 or kb|g.216537.CDS.2145 or kb|g.216537.CDS.3670) or (kb|g.216537.CDS.3311 or kb|g.216537.CDS.3450 or kb|g.216537.CDS.2919)

98. D-Methionine-ABC transport (rxn05183_c0), EC 7.4.2.j
   ATP [cytosol_0] + H2O [cytosol_0] + D-Methionine [extracellular_0] => H+ [cytosol_0] + Phosphate [cytosol_0] + ADP [cytosol_0] + D-Methionine [cytosol_0]
   Genes: kb|g.216537.CDS.642 and kb|g.216537.CDS.1258 and unknown gene

99. Dipeptide transport via ABC system (gly-pro-L) (rxn05538_c0), EC 3.A.1.5.-
   ATP [cytosol_0] + gly-pro-L [extracellular_0] + H2O [cytosol_0] => H+ [cytosol_0] + gly-pro-L [cytosol_0] + Phosphate [cytosol_0] + ADP [cytosol_0]
   Genes: kb|g.216537.CDS.244 or (kb|g.216537.CDS.3244 or kb|g.216537.CDS.2159 or kb|g.216537.CDS.3159 or kb|g.216537.CDS.2041 or kb|g.216537.CDS.1001 or kb|g.216537.CDS.921) or (kb|g.216537.CDS.2240 or kb|g.216537.CDS.3643 or kb|g.216537.CDS.3112) or (kb|g.216537.CDS.2036 or kb|g.216537.CDS.3527 or kb|g.216537.CDS.771 or kb|g.216537.CDS.1324 or kb|g.216537.CDS.2145 or kb|g.216537.CDS.3670) or (kb|g.216537.CDS.3311 or kb|g.216537.CDS.3450 or kb|g.216537.CDS.2919)

100. riboflavin transport in/out via proton symport (rxn05645_c0)
   H+ [extracellular_0] + Riboflavin [extracellular_0] <=> H+ [cytosol_0] + Riboflavin [cytosol_0]
   Genes: kb|g.216537.CDS.3452

101. Fe3+-ABC transport (rxn05195_c0), EC 3.6.3.30, 7.2.2.e
   fe3 [extracellular_0] + ATP [cytosol_0] + H2O [cytosol_0] => fe3 [cytosol_0] + H+ [cytosol_0] + Phosphate [cytosol_0] + ADP [cytosol_0]
   Genes: unknown gene

102. H2Ot5 (rxn05319_c0)
   H2O [cytosol_0] => H2O [extracellular_0]
   Genes: unknown gene

103. CO2 transport via diffusion (rxn05467_c0)
   CO2 [extracellular_0] <=> CO2 [cytosol_0]
   Genes: unknown gene

104. O2 transport via diffusion (rxn05468_c0)
   O2 [extracellular_0] <=> O2 [cytosol_0]
   Genes: unknown gene

105. Menaquinone transport (rxn12664_e0)
   Menaquinone 7 [extracellular_0] => Menaquinone 7 [cytosol_0]
   Genes: unknown gene

106. Thiamine transport in via proton symport (rxn09657_e0)
   H+ [extracellular_0] + Thiamin [extracellular_0] => H+ [cytosol_0] + Thiamin [cytosol_0]
   Genes: unknown gene

107. Octadecanoate transport via proton symport (rxn10161_e0)
   ocdca [extracellular_0] + H+ [extracellular_0] => ocdca [cytosol_0] + H+ [cytosol_0]
   Genes: unknown gene

108. Heme-ABC transport (rxn05148_e0)
   Heme [extracellular_0] + ATP [cytosol_0] + H2O [cytosol_0] => Heme [cytosol_0] + H+ [cytosol_0] + Phosphate [cytosol_0] + ADP [cytosol_0]
   Genes: unknown gene

109. manganese transport in via proton symport (rxn05618_e0), EC 2.A.55.-.-
   H+ [extracellular_0] + Mn2+ [extracellular_0] => H+ [cytosol_0] + Mn2+ [cytosol_0]
   Genes: unknown gene

110. calcium transport in/out via proton antiporter (rxn05514_e0), EC 2.A.19.-.-
   H+ [cytosol_0] + Ca2+ [extracellular_0] => H+ [extracellular_0] + Ca2+ [cytosol_0]
   Genes: unknown gene

111. magnesium transport in/out via permease (no H+) (rxn05616_c0), EC 1.A.35.-.-
   Mg [cytosol_0] <=> Mg [extracellular_0]
   Genes: kb|g.216537.CDS.3052 or kb|g.216537.CDS.3585

112. magnesium transport via ABC system (rxn10571_c0), EC 3.6.3.2, 7.2.2.m
   ATP [cytosol_0] + H2O [cytosol_0] + Mg [extracellular_0] => H+ [cytosol_0] + Phosphate [cytosol_0] + ADP [cytosol_0] + Mg [cytosol_0]
   Genes: unknown gene

113. Na+/malate symporter (rxn05207_c0)
   L-Malate [extracellular_0] + Na+ [extracellular_0] <=> L-Malate [cytosol_0] + Na+ [cytosol_0]
   Genes: kb|g.216537.CDS.740 or kb|g.216537.CDS.2892 or kb|g.216537.CDS.1782

114. malate-H+/Na+-lactate antiporter (rxn05604_c0)
   L-Malate [extracellular_0] + 2 H+ [extracellular_0] + Na+ [cytosol_0] + L-Lactate [cytosol_0] <=> L-Malate [cytosol_0] + 2 H+ [cytosol_0] + Na+ [extracellular_0] + L-Lactate [extracellular_0]
   Genes: kb|g.216537.CDS.740 or kb|g.216537.CDS.2892 or kb|g.216537.CDS.1782

115. Na+ lactate / malate H+ antiporter (rxn05208_c0)
   L-Malate [cytosol_0] + H+ [cytosol_0] + Na+ [extracellular_0] + D-Lactate [extracellular_0] <=> L-Malate [extracellular_0] + H+ [extracellular_0] + Na+ [cytosol_0] + D-Lactate [cytosol_0]
   Genes: kb|g.216537.CDS.740 or kb|g.216537.CDS.2892 or kb|g.216537.CDS.1782

116. D-Ribose ABC transport (rxn05160_c0), EC 3.6.3.17
   D-Ribose [extracellular_0] + ATP [cytosol_0] + H2O [cytosol_0] => H+ [cytosol_0] + D-Ribose [cytosol_0] + Phosphate [cytosol_0] + ADP [cytosol_0]
   Genes: unknown gene and kb|g.216537.CDS.1945 and kb|g.216537.CDS.1299 and unknown gene

117. D-ribose transport out via ABC system (rxn05644_c0), EC 3.A.1.2.-
   D-Ribose [cytosol_0] + ATP [cytosol_0] + H2O [cytosol_0] => H+ [cytosol_0] + D-Ribose [extracellular_0] + Phosphate [cytosol_0] + ADP [cytosol_0]
   Genes: unknown gene and kb|g.216537.CDS.1945 and kb|g.216537.CDS.1299 and unknown gene

118. Copper transport via ABC system (rxn10481_c0)
   Cu2+ [extracellular_0] + ATP [cytosol_0] + H2O [cytosol_0] => Cu2+ [cytosol_0] + H+ [cytosol_0] + Phosphate [cytosol_0] + ADP [cytosol_0]
   Genes: kb|g.216537.CDS.3281 or kb|g.216537.CDS.3293 or kb|g.216537.CDS.3011

119. Copper export via ATPase (rxn05528_c0), EC 3.6.3.-, 3.6.3.4, 3.A.3.-.-
   Cu2+ [cytosol_0] + ATP [cytosol_0] + H2O [cytosol_0] => Cu2+ [extracellular_0] + H+ [cytosol_0] + Phosphate [cytosol_0] + ADP [cytosol_0]
   Genes: kb|g.216537.CDS.3281 or kb|g.216537.CDS.3293 or kb|g.216537.CDS.3011